# De Novo Triacylglycerol Biosynthesis TG(18:2(9Z,12Z)/18:4(6Z,9Z,12Z,15Z)/22:1(13Z)) (SMP0075450, PW076466)

Organism: Bos taurus
Category: Metabolite Pathway / Metabolic

## Reactions
1. NADH + Dihydroxyacetone phosphate + Hydrogen Ion => NAD + Glycerol 3-phosphate; catalysed by Glycerol-3-phosphate dehydrogenase [NAD(+)], cytoplasmic (GPD1)
2. Linoleoyl-CoA + Glycerol 3-phosphate => Coenzyme A + LPA(18:2(9Z,12Z)/0:0); catalysed by Dihydroxyacetone phosphate acyltransferase (GNPAT)
3. Transport: LPA(18:2(9Z,12Z)/0:0) [Mitochondrial Outer Membrane] => LPA(18:2(9Z,12Z)/0:0) [Endoplasmic Reticulum Membrane]
4. LPA(18:2(9Z,12Z)/0:0) + Stearidonoyl-CoA => Coenzyme A + PA(18:2(9Z,12Z)/18:4(6Z,9Z,12Z,15Z)); catalysed by 1-acyl-sn-glycerol-3-phosphate acyltransferase alpha (AGPAT1)
5. Water + PA(18:2(9Z,12Z)/18:4(6Z,9Z,12Z,15Z)) => DG(18:2(9Z,12Z)/18:4(6Z,9Z,12Z,15Z)/0:0) + Phosphate; catalysed by Lipin 1 (LPIN1)
6. DG(18:2(9Z,12Z)/18:4(6Z,9Z,12Z,15Z)/0:0) + Erucoyl-CoA => Coenzyme A + TG(18:2(9Z,12Z)/18:4(6Z,9Z,12Z,15Z)/22:1(13Z)); catalysed by Diacylglycerol O-acyltransferase 1 (DGAT1)

## Linked pathways
Glycolysis via Dihydroxyacetone phosphate

## Proteins
Glycerol-3-phosphate dehydrogenase [NAD(+)], cytoplasmic (GPD1, Q5EA88); Dihydroxyacetone phosphate acyltransferase (GNPAT, A4IF87); Lipin 1 (LPIN1, E1BPE8); Diacylglycerol O-acyltransferase 1 (DGAT1, Q8MK44); 1-acyl-sn-glycerol-3-phosphate acyltransferase alpha (AGPAT1, Q95JH2)

## Metabolites
Coenzyme A; DG(18:2(9Z,12Z)/18:4(6Z,9Z,12Z,15Z)/0:0); Dihydroxyacetone phosphate; Erucoyl-CoA; Glycerol 3-phosphate; Hydrogen Ion; LPA(18:2(9Z,12Z)/0:0); Linoleoyl-CoA; NAD; NADH; PA(18:2(9Z,12Z)/18:4(6Z,9Z,12Z,15Z)); Phosphate; Stearidonoyl-CoA; TG(18:2(9Z,12Z)/18:4(6Z,9Z,12Z,15Z)/22:1(13Z)); Water

## Summary
A triglyceride (TG, triacylglycerol, TAG, or triacylglyceride) is an ester derived from glycerol and three fatty acids. Triglycerides are the main constituents of body fat in humans and other animals, as well as vegetable fat. They are also present in the blood to enable the bidirectional transference of adipose fat and blood glucose from the liver, and are a major component of human skin oils (Wikipedia). De novo biosynthesis of triglycerides is also known as the phosphatidic acid pathway, and it is mainly associated with the liver and adipose tissue. All membrane-localized enzymes are coloured dark green in the image. First, dihydroxyacetone phosphate (or glycerone phosphate) from glycolysis is used by the cytosolic enzyme glycerol-3-phosphate dehydrogenase [NAD(+)] to synthesize sn-glycerol 3-phosphate. Second, the mitochondrial outer membrane enzyme glycerol-3-phosphate acyltransferase esterifies an acyl-group to the sn-1 position of sn-glycerol 3-phosphate to form 1-acyl-sn-glycerol 3-phosphate (lysophosphatidic acid or LPA). The next three steps are localized to the endoplasmic reticulum membrane. The enzyme 1-acyl-sn-glycerol-3-phosphate acyltransferase converts LPA into phosphatidic acid (1,2-diacyl-sn-glycerol 3-phosphate) by esterifying an acyl-group to the sn-2 position of the glycerol backbone. Next, magnesium-dependent phosphatidate phosphatase catalyzes the conversion of phosphatidic acid into diacylglycerol. Last, the enzyme diacylglycerol O-acyltransferase synthesizes triacylglycerol from diacylglycerol and a fatty acyl-CoA.

## References
PMID 8944226, PMID 16305752, PMID 11860120, PMID 19393038, PMID 11827942, PMID 12077321